One subsystem of Model Exported from COBRA Toolbox (hongzhonglu/yeast_GEM_multi_omics_analysis), a genome-scale metabolic model of Saccharomyces cerevisiae S288C: 4 reactions and 2 genes.

1. 3-hexaprenyl-4,5-dihydroxybenzoate hydroxylase
   3-hexaprenyl-4-hydroxybenzoic acid + 0.5 oxygen -> 3-hexaprenyl-4,5-dihydroxybenzoic acid  (cytoplasm)
   Genes: YAH1 [YPL252C] or ARH1 [YDR376W]

2. 4-hydroxybenzoate formation
   4-hydroxybenzoyl-CoA + H2O -> 4-hydroxybenzoate + CoA + H+  (cytoplasm)

3. geranylgeranyltranstransferase
   geranylgeranyl diphosphate + isopentenyl diphosphate -> diphosphate + pentaprenyl diphosphate  (cytoplasm)

4. chorismate pyruvate lyase
   chorismate -> 4-hydroxybenzoate + pyruvate  (cytoplasm)

Subsystem: Ubiquinone and other terpenoid-quinone biosynthesis